A KEGG organism pathway
Organism: Klebsiella pneumoniae subsp. pneumoniae NTUH-K2044 (serotype K1) (Prokaryotes > Bacteria > Enterobacteria > Klebsiella) (part 7 of 11)
Genes are placed on KEGG's reference pathway by orthology. The organism may not use every step.

[Further reactions]
- Propanal <=> Propanoyl-CoA. Propanal + NAD+ + CoA <=> Propanoyl-CoA + NADH + H+ (R09097, EC 1.2.1.87). Catalysed by propionaldehyde dehydrogenase: pduP (KP1_4485).
- 3-Oxo-OPC8-CoA <=> OPC6-CoA. OPC6-CoA + Acetyl-CoA <=> CoA + 3-Oxo-OPC8-CoA (R07891, EC 2.3.1.16). Catalysed by acetyl-CoA acyltransferase: fadA, yfcY.
- 3-Oxo-OPC6-CoA <=> OPC4-CoA. OPC4-CoA + Acetyl-CoA <=> CoA + 3-Oxo-OPC6-CoA (R07895, EC 2.3.1.16). Catalysed by acetyl-CoA acyltransferase: fadA, yfcY.
- 3-Oxo-OPC4-CoA <=> (+)-7-Isojasmonic acid CoA. (+)-7-Isojasmonic acid CoA + Acetyl-CoA <=> CoA + 3-Oxo-OPC4-CoA (R07899, EC 2.3.1.16). Catalysed by acetyl-CoA acyltransferase: fadA, yfcY.
- 2-Oxoglutarate <=> L-Glutamate. L-Glutamate + NADP+ + H2O <=> 2-Oxoglutarate + Ammonia + NADPH + H+ (R00248, EC 1.4.1.13, 1.4.1.3, 1.4.1.4). Catalysed by glutamate dehydrogenase (NAD(P)+): KP1_2495; glutamate dehydrogenase (NADP+): gdhA (KP1_2238); glutamate synthase (NADPH) large chain: gltB (KP1_4936); glutamate synthase (NADPH) small chain: gltD (KP1_4937).
- trans-Anhydromevalonate 5-phosphate <=> Isopentenyl phosphate. trans-Anhydromevalonate 5-phosphate <=> Isopentenyl phosphate + CO2 (R12895, EC 4.1.1.126). Catalysed by flavin prenyltransferase: ubiX, KP1_4368.
- 2-Phosphoglycolate <=> Glycolate. 2-Phosphoglycolate + H2O <=> Glycolate + Orthophosphate (R01334, EC 3.1.3.18). Catalysed by phosphoglycolate phosphatase: gph (KP1_5086).
- Glyoxylate + L-Glutamate <=> 2-Oxoglutarate + Glycine. Glycine + 2-Oxoglutarate <=> Glyoxylate + L-Glutamate (R00372, EC 2.6.1.-). Catalysed by 2-aminoadipate transaminase: KP1_4690.
- Glyoxylate <=> Glycine. L-Alanine + Glyoxylate <=> Pyruvate + Glycine (R00369, EC 2.6.1.-). Catalysed by 2-aminoadipate transaminase: KP1_4690.
- Hydroxypyruvate <=> D-Glycerate. D-Glycerate + NADP+ <=> Hydroxypyruvate + NADPH + H+ (R01392, EC 1.1.1.79, 1.1.1.81). Catalysed by glyoxylate/hydroxypyruvate/2-ketogluconate reductase: tkrA; glyoxylate/hydroxypyruvate reductase: ycdW, KP1_4239.
- Uridine <=> alpha-D-Ribose 1-phosphate. Uridine + Orthophosphate <=> Uracil + alpha-D-Ribose 1-phosphate (R01876, EC 2.4.2.2, 2.4.2.3). Catalysed by uridine phosphorylase: udp (KP1_0189); purine/pyrimidine-nucleoside phosphorylase: KP1_1195.
- D-Ribulose 1-phosphate <=> Glycerone phosphate. D-Ribulose 1-phosphate <=> Glycerone phosphate + Glycolaldehyde (R12696, EC 4.1.2.17). Catalysed by L-fuculose-phosphate aldolase: fucA (KP1_4431).
- D-Xylulose <=> D-Xylulose 5-phosphate. ATP + D-Xylulose <=> ADP + D-Xylulose 5-phosphate (R01639, EC 2.7.1.17). Catalysed by xylulokinase: KP1_3759, xylB (KP1_5275).
- 3,4-Dihydroxy-L-phenylalanine <=> 4,5-seco-Dopa. 3,4-Dihydroxy-L-phenylalanine + Oxygen <=> 4,5-seco-Dopa (R08836, EC 1.13.11.-). Catalysed by 4,5-DOPA dioxygenase extradiol: ygiD (KP1_4734).
- Coproporphyrin III <=> Fe-coproporphyrin III. Fe-coproporphyrin III + 2 H+ <=> Coproporphyrin III + Fe2+ (R11329, EC 4.99.1.9). Catalysed by protoporphyrin/coproporphyrin ferrochelatase: hemH.
- L-Leucine <=> 4-Methyl-2-oxopentanoate. L-Leucine + 2-Oxoglutarate <=> 4-Methyl-2-oxopentanoate + L-Glutamate (R01090, EC 2.6.1.42). Catalysed by branched-chain amino acid aminotransferase: ilvE.
- Oxaloacetate <=> L-Aspartate. L-Aspartate + 2-Oxoglutarate <=> Oxaloacetate + L-Glutamate (R00355, EC 2.6.1.1). Catalysed by aspartate aminotransferase: aspC.
- Pyruvate <=> L-Alanine. L-Alanine + 2-Oxoglutarate <=> Pyruvate + L-Glutamate (R00258, EC 2.6.1.2). Catalysed by alanine-synthesizing transaminase: yfbQ (KP1_3927).
- N-Acetyl-L-citrulline <=> L-Citrulline. N-Acetyl-L-citrulline + H2O <=> Acetate + L-Citrulline (R09107, EC 3.5.1.16). Catalysed by acetylornithine deacetylase: argE.
- Anthraniloyl-CoA <=> 2-Methylquinolin-4-ol. Anthraniloyl-CoA + 2 Malonyl-CoA <=> 2-Methylquinolin-4-ol + 3 CO2 + 3 CoA (R12049, EC 2.3.1.-). Catalysed by acyl carrier protein: acpP (KP1_2083).
- Indoleglycerol phosphate <=> Indole. Indoleglycerol phosphate <=> Indole + D-Glyceraldehyde 3-phosphate (R02340, EC 4.2.1.20). Catalysed by tryptophan synthase alpha chain: trpA; tryptophan synthase beta chain: trpB.
- Acetate <=> Acetyl-CoA. ATP + Acetate + CoA <=> AMP + Diphosphate + Acetyl-CoA (R00235, EC 6.2.1.1). Catalysed by acetyl-CoA synthetase: acs (KP1_0342).
- L-Gulonate <=> L-Gulono-1,4-lactone. L-Gulono-1,4-lactone + H2O <=> L-Gulonate (R02933, EC 3.1.1.17). Catalysed by gluconolactonase: KP1_5335.
- CO2 <=> Formate. CO2 + Hydrogen <=> Formate (R12754, EC 1.17.98.5). Catalysed by formate dehydrogenase (hydrogenase) / hydrogen-dependent carbon dioxide reductase: fdhF (KP1_0346), KP1_3178.
- 5,10-Methylenetetrahydrofolate <=> 5-Methyltetrahydrofolate. 5-Methyltetrahydrofolate + NAD+ <=> 5,10-Methylenetetrahydrofolate + NADH + H+ (R07168, EC 1.5.1.54). Catalysed by methylenetetrahydrofolate reductase (NADH): metF (KP1_0102).
- Thiamin monophosphate <=> Thiamine. Thiamin monophosphate + H2O <=> Thiamine + Orthophosphate (R02135, EC 3.1.3.1, 3.1.3.100). Catalysed by alkaline phosphatase: phoA; ribosome biogenesis GTPase / thiamine phosphate phosphatase: yjeQ (KP1_0430).
- 3-Ureidopropionate <=> beta-Alanine. 3-Ureidopropionate + H2O <=> beta-Alanine + CO2 + Ammonia (R00905, EC 3.5.1.6). Catalysed by beta-ureidopropionase / N-carbamoyl-L-amino-acid hydrolase: KP1_1508, KP1_1935.
- (R)-3-Ureidoisobutyrate <=> (R)-3-Amino-2-methylpropanoate. (R)-3-Ureidoisobutyrate + H2O <=> (R)-3-Amino-2-methylpropanoate + CO2 + Ammonia (R04666, EC 3.5.1.6). Catalysed by beta-ureidopropionase / N-carbamoyl-L-amino-acid hydrolase: KP1_1508, KP1_1935.
- L-Threonine <=> 2-Oxobutanoate. L-Threonine <=> 2-Oxobutanoate + Ammonia (R00996, EC 4.3.1.19). Catalysed by threonine dehydratase: ilvA (KP1_0133), tdcB (KP1_3411).
- 7,8-Dihydroneopterin 3'-triphosphate <=> 6-Pyruvoyltetrahydropterin. 7,8-Dihydroneopterin 3'-triphosphate <=> 6-Pyruvoyltetrahydropterin + Triphosphate (R04286, EC 4.2.3.12). Catalysed by 6-pyruvoyltetrahydropterin/6-carboxytetrahydropterin synthase: ygcM.
- Ammonia <=> L-Glutamine. ATP + L-Glutamate + Ammonia <=> ADP + Orthophosphate + L-Glutamine (R00253, EC 6.3.1.2). Catalysed by glutamine synthetase: glnA (KP1_0030).
- (2R)-3-Sulfolactate <=> 3-Sulfopyruvate. (2R)-3-Sulfolactate + NAD+ <=> 3-Sulfopyruvate + NADH + H+ (R07136, EC 1.1.1.37). Catalysed by malate dehydrogenase: mdh.
- L-Aspartate 4-semialdehyde <=> L-2,4-Diaminobutanoate. L-Glutamate + L-Aspartate 4-semialdehyde <=> 2-Oxoglutarate + L-2,4-Diaminobutanoate (R06977, EC 2.6.1.76). Catalysed by diaminobutyrate-2-oxoglutarate transaminase: KP1_2852.
- 4-Fumarylacetoacetate <=> Acetoacetate + Fumarate. Acetoacetate + Fumarate <=> 4-Fumarylacetoacetate + H2O (R01364, EC 3.7.1.2). Catalysed by fumarylacetoacetate (FAA) hydrolase: KP1_4222.
- 3-Oxopropanoate <=> Acetyl-CoA. 3-Oxopropanoate + CoA + NAD+ <=> Acetyl-CoA + CO2 + NADH + H+ (R00705, EC 1.2.1.18, 1.2.1.27). Catalysed by malonate-semialdehyde dehydrogenase (acetylating) / methylmalonate-semialdehyde dehydrogenase: KP1_0552.
- 3-Oxopropanoate <=> Acetyl-CoA. 3-Oxopropanoate + CoA + NADP+ <=> Acetyl-CoA + CO2 + NADPH + H+ (R00706, EC 1.2.1.18). Catalysed by malonate-semialdehyde dehydrogenase (acetylating) / methylmalonate-semialdehyde dehydrogenase: KP1_0552.
- O-Phospho-L-homoserine <=> L-Threonine. O-Phospho-L-homoserine + H2O <=> L-Threonine + Orthophosphate (R01466, EC 4.2.3.1). Catalysed by threonine synthase: thrC (KP1_0823).
- Reduced FMN <=> FMN. Reduced FMN + NAD+ <=> FMN + NADH + H+ (R05705, EC 1.5.1.36, 1.5.1.41). Catalysed by flavin reductase (NADH): hpaC (KP1_0733); NAD(P)H-flavin reductase: fre (KP1_0201).
- Acetoacetate <=> (R)-3-Hydroxybutanoate. (R)-3-Hydroxybutanoate + NAD+ <=> Acetoacetate + NADH + H+ (R01361, EC 1.1.1.30). Catalysed by 3-hydroxybutyrate dehydrogenase: KP1_3134.
- 1-Dephospho-KDO2-lipid A <=> 1-PEtN-KDO2-lipid A. Phosphatidylethanolamine + 1-Dephospho-KDO2-lipid A <=> Diacylglycerol + 1-PEtN-KDO2-lipid A (R12202, EC 2.7.8.43). Catalysed by lipid A ethanolaminephosphotransferase: KP1_1761.
- L-Serine <=> Pyruvate. L-Serine <=> Pyruvate + Ammonia (R00220, EC 4.3.1.17, 4.3.1.19). Catalysed by L-serine dehydratase: sdaA (KP1_3455), sdaB (KP1_4416); threonine dehydratase: ilvA, tdcB.
- 8-Amino-7-(carboxyamino)nonanoate <=> Dethiobiotin. 8-Amino-7-(carboxyamino)nonanoate + ATP <=> Dethiobiotin + ADP + Orthophosphate (R12934, EC 6.3.3.3). Catalysed by dethiobiotin synthetase: bioD.
- Decaprenol phosphate + UDP-N-acetyl-D-glucosamine <=> GlcNAc-pyrophosphoryldecaprenol. UDP-N-acetyl-D-glucosamine + Decaprenol phosphate <=> UMP + GlcNAc-pyrophosphoryldecaprenol (R12075, EC 2.7.8.35). Catalysed by UDP-GlcNAc:undecaprenyl-phosphate/decaprenyl-phosphate GlcNAc-1-phosphate transferase: wecA (KP1_0146).
- 1D-myo-Inositol 3-phosphate <=> myo-Inositol. 1D-myo-Inositol 3-phosphate + H2O <=> myo-Inositol + Orthophosphate (R01187, EC 3.1.3.25). Catalysed by myo-inositol-1(or 4)-monophosphatase: KP1_0314, KP1_1580, suhB (KP1_4117).
- Glycerone <=> Glycerone phosphate. ATP + Glycerone <=> ADP + Glycerone phosphate (R01011, EC 2.7.1.29). Catalysed by glycerone kinase: KP1_4795.
- 6-Phospho-D-gluconate <=> 2-Dehydro-3-deoxy-6-phospho-D-gluconate. 6-Phospho-D-gluconate <=> 2-Dehydro-3-deoxy-6-phospho-D-gluconate + H2O (R02036, EC 4.2.1.12). Catalysed by phosphogluconate dehydratase: edd (KP1_3495).
- (S)-Malate <=> Pyruvate + CO2. (S)-Malate + NADP+ <=> Pyruvate + CO2 + NADPH + H+ (R00216, EC 1.1.1.40). Catalysed by malate dehydrogenase (oxaloacetate-decarboxylating)(NADP+): maeB (KP1_4048).
- sn-Glycerol 3-phosphate <=> 1-Acyl-sn-glycerol 3-phosphate. sn-Glycerol 3-phosphate + Acyl-CoA <=> 1-Acyl-sn-glycerol 3-phosphate + CoA (R00851, EC 2.3.1.15). Catalysed by glycerol-3-phosphate O-acyltransferase: plsB (KP1_0281).
- 1-Acyl-sn-glycerol 3-phosphate <=> Phosphatidate. Phosphatidate + CoA <=> 1-Acyl-sn-glycerol 3-phosphate + Acyl-CoA (R02241, EC 2.3.1.51). Catalysed by 1-acyl-sn-glycerol-3-phosphate acyltransferase: plsC (KP1_4716).
- (S)-1-Pyrroline-5-carboxylate <=> L-Proline. L-Proline + NAD+ <=> (S)-1-Pyrroline-5-carboxylate + NADH + H+ (R01248, EC 1.5.1.2). Catalysed by pyrroline-5-carboxylate reductase: proC.
- 3-(Methylthio)propanoate <=> 3-(Methylthio)propanoyl-CoA. ATP + 3-(Methylthio)propanoate + CoA <=> AMP + Diphosphate + 3-(Methylthio)propanoyl-CoA (R10820, EC 6.2.1.44). Catalysed by 3-(methylthio)propionyl---CoA ligase: KP1_2124.
- 1,6-Anhydro-N-acetyl-beta-muramate <=> N-Acetylmuramic acid 6-phosphate. ATP + 1,6-Anhydro-N-acetyl-beta-muramate + H2O <=> ADP + N-Acetylmuramic acid 6-phosphate (R12755, EC 2.7.1.170). Catalysed by anhydro-N-acetylmuramic acid kinase: KP1_3050.
- Prephenate <=> L-Arogenate. Oxaloacetate + L-Arogenate <=> L-Aspartate + Prephenate (R01731, EC 2.6.1.57). Catalysed by aromatic-amino-acid transaminase: tyrB, KP1_2440.
- alpha-D-Glucose 6-phosphate <=> D-Glucose 1-phosphate. D-Glucose 1-phosphate <=> alpha-D-Glucose 6-phosphate (R00959, EC 5.4.2.2). Catalysed by phosphoglucomutase: pgm.
- Pectin <=> Pectate. Pectin + n H2O <=> n Methanol + Pectate (R02362, EC 3.1.1.11). Catalysed by pectinesterase: ybhC (KP1_1741).
- L-Ornithine <=> D-Ornithine (R00672, EC 5.1.1.10). Catalysed by amino-acid racemase: ygeA.
- L-Arogenate <=> L-Phenylalanine. L-Arogenate <=> L-Phenylalanine + H2O + CO2 (R00691, EC 4.2.1.51, 4.2.1.91). Catalysed by cyclohexadienyl dehydratase: KP1_4242; chorismate mutase / prephenate dehydratase: pheA.
- N-Acetyl-D-glucosamine <=> N-Acetyl-D-glucosamine 6-phosphate. ATP + N-Acetyl-D-glucosamine <=> ADP + N-Acetyl-D-glucosamine 6-phosphate (R01201, EC 2.7.1.59). Catalysed by N-acetylglucosamine kinase: ycfX (KP1_2110).
- L-Ornithine <=> Putrescine. L-Ornithine <=> Putrescine + CO2 (R00670, EC 4.1.1.17). Catalysed by ornithine decarboxylase: speC (KP1_4678).
- Nitrate <=> Nitrite. Nitrate + Hydroquinone <=> Nitrite + Quinone + H2O (R09497, EC 1.7.5.1). Catalysed by nitrate reductase / nitrite oxidoreductase, alpha subunit: narZ, narG; nitrate reductase / nitrite oxidoreductase, beta subunit: narY, narH; nitrate reductase gamma subunit: narV, narI.
- UDP-glucuronate <=> UDP-D-galacturonate (R01385, EC 5.1.3.6). Catalysed by UDP-glucuronate 4-epimerase: uge (KP1_3699).
- UDP-alpha-D-galactose <=> UDP-alpha-D-galactofuranose (R00505, EC 5.4.99.9). Catalysed by UDP-galactopyranose mutase: glf (KP1_3695).
- Hexadecanoic acid <=> Palmitoyl-CoA. ATP + Hexadecanoic acid + CoA <=> AMP + Palmitoyl-CoA + Diphosphate (R01280, EC 6.2.1.3). Catalysed by long-chain-fatty-acid---CoA ligase: fadD (KP1_3447).
- Ubiquinone + NADH + H+ => Ubiquinol + NAD+. Ubiquinone + NADH + H+ + 4 H+ <=> Ubiquinol + NAD+ + 4 H+ (R11945, EC 7.1.1.2). Catalysed by NADH-quinone oxidoreductase subunit A: nuoA (KP1_3922); NADH-quinone oxidoreductase subunit B: nuoB (KP1_3921); NADH-quinone oxidoreductase subunit E: nuoE (KP1_3919); NADH-quinone oxidoreductase subunit F: nuoF (KP1_3917); NADH-quinone oxidoreductase subunit G: nuoG (KP1_3916); NADH-quinone oxidoreductase subunit H: nuoH (KP1_3915); NADH-quinone oxidoreductase subunit I: nuoI (KP1_3914); NADH-quinone oxidoreductase subunit J: nuoJ (KP1_3913); NADH-quinone oxidoreductase subunit K: nuoK (KP1_3911); NADH-quinone oxidoreductase subunit L: nuoL (KP1_3910); NADH-quinone oxidoreductase subunit M: nuoM (KP1_3909); NADH-quinone oxidoreductase subunit N: nuoN (KP1_3908); NADH-quinone oxidoreductase subunit C/D: nuoC (KP1_3920).
- D-Ribose 5-phosphate <=> 5-Phospho-alpha-D-ribose 1-diphosphate. ATP + D-Ribose 5-phosphate <=> AMP + 5-Phospho-alpha-D-ribose 1-diphosphate (R01049, EC 2.7.6.1). Catalysed by ribose-phosphate pyrophosphokinase: prsA (KP1_3354).
- 2-Oxoadipate <=> Glutaryl-CoA. 2-Oxoadipate + CoA + NAD+ <=> Glutaryl-CoA + CO2 + NADH + H+ (R01933, EC 1.2.1.-). Catalysed by dihydrolipoyl dehydrogenase: lpdA, acoD; 2-oxoglutarate dehydrogenase E2 component (dihydrolipoamide succinyltransferase): sucB.
- 3-Dehydroshikimate <=> 3,4-Dihydroxybenzoate. 3-Dehydroshikimate <=> 3,4-Dihydroxybenzoate + H2O (R01627, EC 4.2.1.118). Catalysed by 3-dehydroshikimate dehydratase: KP1_3225.
- Malonyl-[acyl-carrier protein] + Hexadecanoyl-[acp] <=> 3-Oxostearoyl-[acp]. Hexadecanoyl-[acp] + Malonyl-[acyl-carrier protein] <=> 3-Oxostearoyl-[acp] + Acyl-carrier protein + CO2 (R07762, EC 2.3.1.179, 2.3.1.41). Catalysed by 3-oxoacyl-[acyl-carrier-protein] synthase I: fabB; 3-oxoacyl-[acyl-carrier-protein] synthase II: fabF, KP1_2826.
- 3-Oxostearoyl-[acp] <=> (3R)-3-Hydroxyoctadecanoyl-[acyl-carrier protein]. 3-Oxostearoyl-[acp] + NADPH + H+ <=> (3R)-3-Hydroxyoctadecanoyl-[acyl-carrier protein] + NADP+ (R07763, EC 1.1.1.100). Catalysed by 3-oxoacyl-[acyl-carrier protein] reductase: fabG, KP1_1567, KP1_2746.
- (3R)-3-Hydroxyoctadecanoyl-[acyl-carrier protein] <=> (2E)-Octadecenoyl-[acp]. (3R)-3-Hydroxyoctadecanoyl-[acyl-carrier protein] <=> (2E)-Octadecenoyl-[acp] + H2O (R07764, EC 2.3.1.-, 4.2.1.-). Catalysed by 3-hydroxyacyl-[acyl-carrier-protein] dehydratase: fabZ.
- (2E)-Octadecenoyl-[acp] <=> Octadecanoyl-[acyl-carrier protein]. (2E)-Octadecenoyl-[acp] + NADH + H+ <=> Octadecanoyl-[acyl-carrier protein] + NAD+ (R07765, EC 1.3.1.9). Catalysed by enoyl-[acyl-carrier protein] reductase I: fabI.
- Octanoic acid <=> [Lipoyl-carrier protein E2]-N6-octanoyl-L-lysine. ATP + Octanoic acid + Lipoyl-carrier protein E2 <=> [Lipoyl-carrier protein E2]-N6-octanoyl-L-lysine + AMP + Diphosphate (R12429, EC 6.3.1.20). Catalysed by lipoate---protein ligase: lplA (KP1_0802).
- Retinol <=> Retinal. Retinol + NAD+ <=> Retinal + NADH + H+ (R02124, EC 1.1.1.1). Catalysed by alcohol dehydrogenase: KP1_0065; S-(hydroxymethyl)glutathione dehydrogenase / alcohol dehydrogenase: KP1_3020; alcohol dehydrogenase, propanol-preferring: adhP (KP1_2916).
- CoA <=> Acyl-carrier protein. CoA + Apo-[acyl-carrier protein] <=> Adenosine 3',5'-bisphosphate + Acyl-carrier protein (R01625, EC 2.7.8.7). Catalysed by holo-[acyl-carrier protein] synthase: acpS (KP1_4142); enterobactin synthetase component D / holo-[acyl-carrier protein] synthase: entD (KP1_1546).
- Acyl-carrier protein <=> Pantetheine 4'-phosphate. Acyl-carrier protein + H2O <=> Pantetheine 4'-phosphate + Apo-[acyl-carrier protein] (R01623, EC 3.1.4.14). Catalysed by acyl carrier protein phosphodiesterase: yajB (KP1_1219).
- Pantetheine 4'-phosphate <=> Dephospho-CoA. Dephospho-CoA + H2O <=> Pantetheine 4'-phosphate + AMP (R03036, EC 3.6.1.9). Catalysed by nucleoside triphosphate diphosphatase: KP1_4397.
- Acetoacetyl-CoA <=> Acetoacetate. Succinyl-CoA + Acetoacetate <=> Succinate + Acetoacetyl-CoA (R00410, EC 2.8.3.5). Catalysed by 3-oxoacid CoA-transferase subunit A: KP1_3129; 3-oxoacid CoA-transferase subunit B: KP1_3130.
- Acetoacetyl-CoA <=> (S)-3-Hydroxybutanoyl-CoA. (S)-3-Hydroxybutanoyl-CoA + NADP+ <=> Acetoacetyl-CoA + NADPH + H+ (R01976, EC 1.1.1.157). Catalysed by 3-hydroxybutyryl-CoA dehydrogenase: paaH, KP1_3132.
- (S)-3-Hydroxybutanoyl-CoA <=> (R)-3-Hydroxybutanoyl-CoA (R03276, EC 5.1.2.3). Catalysed by 3-hydroxyacyl-CoA dehydrogenase / enoyl-CoA hydratase / 3-hydroxybutyryl-CoA epimerase: yfcX; 3-hydroxyacyl-CoA dehydrogenase / enoyl-CoA hydratase / 3-hydroxybutyryl-CoA epimerase / enoyl-CoA isomerase: fadB.
- 3-Oxopropanoate <=> beta-Alanine. beta-Alanine + 2-Oxoglutarate <=> 3-Oxopropanoate + L-Glutamate (R00908, EC 2.6.1.19, 2.6.1.55). Catalysed by 4-aminobutyrate aminotransferase: KP1_5161; 4-aminobutyrate aminotransferase / (S)-3-amino-2-methylpropionate transaminase / 5-aminovalerate transaminase: gabT; taurine---2-oxoglutarate transaminase: KP1_1518.
- Propanoyl-CoA <=> Propanoyl phosphate. Propanoyl-CoA + Orthophosphate <=> Propanoyl phosphate + CoA (R00921, EC 2.3.1.222, 2.3.1.8). Catalysed by phosphate acetyltransferase: pta; phosphate propanoyltransferase: pduL (KP1_4480).
- Propanoyl-CoA <=> 2-Methylacetoacetyl-CoA. Propanoyl-CoA + Acetyl-CoA <=> CoA + 2-Methylacetoacetyl-CoA (R00927, EC 2.3.1.16). Catalysed by acetyl-CoA acyltransferase: fadA, yfcY.
- 2,5-Dichloro-4-oxohex-2-enedioate <=> 2,5-Dichloro-carboxymethylenebut-2-en-4-olide. 2,5-Dichloro-carboxymethylenebut-2-en-4-olide + H2O <=> 2,5-Dichloro-4-oxohex-2-enedioate (R06835, EC 3.1.1.45). Catalysed by carboxymethylenebutenolidase: ysgA (KP1_0188), KP1_4697.
- Fumarate <=> L-Aspartate. L-Aspartate <=> Fumarate + Ammonia (R00490, EC 4.3.1.1). Catalysed by aspartate ammonia-lyase: aspA (KP1_0395).
- L-Glutamate <=> L-Glutamine. L-Glutamine + H2O <=> L-Glutamate + Ammonia (R00256, EC 3.5.1.2, 6.3.5.5). Catalysed by glutaminase: yneH (KP1_2676); carbamoyl-phosphate synthase large subunit: carB; carbamoyl-phosphate synthase small subunit: carA.
- 2-Oxoglutaramate <=> 2-Oxoglutarate. 2-Oxoglutaramate + H2O <=> 2-Oxoglutarate + Ammonia (R00269, EC 3.5.1.3). Catalysed by omega-amidase: yafV (KP1_1077).
- L-Glutamate <=> D-Glutamate (R00260, EC 5.1.1.3). Catalysed by glutamate racemase: KP1_0122.
- 2-Oxoglutarate <=> L-Glutamate. 2 L-Glutamate + NADP+ <=> L-Glutamine + 2-Oxoglutarate + NADPH + H+ (R00114, EC 1.4.1.13). Catalysed by glutamate synthase (NADPH) large chain: gltB; glutamate synthase (NADPH) small chain: gltD.
- L-Glutamate <=> (S)-1-Pyrroline-5-carboxylate. (S)-1-Pyrroline-5-carboxylate + NAD+ + 2 H2O <=> L-Glutamate + NADH + H+ (R00707, EC 1.2.1.88). Catalysed by RHH-type transcriptional regulator, proline utilization regulon repressor / proline dehydrogenase / delta 1-pyrroline-5-carboxylate dehydrogenase: putA.
- 2-Oxoglutarate <=> L-Glutamate. L-Glutamate + NAD+ + H2O <=> 2-Oxoglutarate + Ammonia + NADH + H+ (R00243, EC 1.4.1.3). Catalysed by glutamate dehydrogenase (NAD(P)+): KP1_2495.
- Glyoxylate <=> 2-Hydroxy-3-oxopropanoate. 2 Glyoxylate <=> 2-Hydroxy-3-oxopropanoate + CO2 (R00013, EC 4.1.1.47). Catalysed by tartronate-semialdehyde synthase: gcl (KP1_1361).
- 2-Hydroxy-3-oxopropanoate <=> 2-Dehydro-3-deoxy-D-glucarate. 2-Hydroxy-3-oxopropanoate + Pyruvate <=> 2-Dehydro-3-deoxy-D-glucarate (R03277, EC 4.1.2.20). Catalysed by 2-dehydro-3-deoxyglucarate aldolase: garL (KP1_4841).
- Glyoxylate <=> Glycolate. Glycolate + NADP+ <=> Glyoxylate + NADPH + H+ (R00465, EC 1.1.1.79). Catalysed by glyoxylate/hydroxypyruvate/2-ketogluconate reductase: tkrA; glyoxylate/hydroxypyruvate reductase: ycdW, KP1_4239.
- (4R)-4-Hydroxy-2-oxoglutarate <=> L-erythro-4-Hydroxyglutamate. L-erythro-4-Hydroxyglutamate + 2-Oxoglutarate <=> (4R)-4-Hydroxy-2-oxoglutarate + L-Glutamate (R05052, EC 2.6.1.1). Catalysed by aspartate aminotransferase: aspC.
- L-erythro-4-Hydroxyglutamate <=> L-1-Pyrroline-3-hydroxy-5-carboxylate. L-1-Pyrroline-3-hydroxy-5-carboxylate + NAD+ + 2 H2O <=> L-erythro-4-Hydroxyglutamate + NADH + H+ (R04444, EC 1.2.1.88). Catalysed by RHH-type transcriptional regulator, proline utilization regulon repressor / proline dehydrogenase / delta 1-pyrroline-5-carboxylate dehydrogenase: putA.
- L-erythro-4-Hydroxyglutamate <=> L-1-Pyrroline-3-hydroxy-5-carboxylate. L-1-Pyrroline-3-hydroxy-5-carboxylate + NADP+ + 2 H2O <=> L-erythro-4-Hydroxyglutamate + NADPH + H+ (R04445, EC 1.2.1.88). Catalysed by RHH-type transcriptional regulator, proline utilization regulon repressor / proline dehydrogenase / delta 1-pyrroline-5-carboxylate dehydrogenase: putA.
- L-erythro-4-Hydroxyglutamate <=> L-4-Hydroxyglutamate semialdehyde. L-erythro-4-Hydroxyglutamate + NADH + H+ <=> L-4-Hydroxyglutamate semialdehyde + NAD+ + H2O (R05051, EC 1.2.1.88). Catalysed by RHH-type transcriptional regulator, proline utilization regulon repressor / proline dehydrogenase / delta 1-pyrroline-5-carboxylate dehydrogenase: putA.
- Glycolaldehyde <=> Glycolate. Glycolaldehyde + NAD+ + H2O <=> Glycolate + NADH + H+ (R01333, EC 1.2.1.21). Catalysed by lactaldehyde dehydrogenase / glycolaldehyde dehydrogenase: aldA (KP1_2509).
- Pyridoxine <=> Pyridoxine phosphate. ATP + Pyridoxine <=> ADP + Pyridoxine phosphate (R01909, EC 2.7.1.35). Catalysed by pyridoxine kinase: pdxY (KP1_3046), pdxK (KP1_4014).
- Hydroxypyruvate <=> 2-Hydroxy-3-oxopropanoate (R01394, EC 5.3.1.22). Catalysed by hydroxypyruvate isomerase: hyi (KP1_1362), KP1_4209.
- Glycine <=> L-2-Amino-3-oxobutanoic acid. Acetyl-CoA + Glycine <=> CoA + L-2-Amino-3-oxobutanoic acid (R00371, EC 2.3.1.29). Catalysed by glycine C-acetyltransferase: kbl (KP1_5312).
- Glycine <=> L-Threonine. L-Threonine <=> Glycine + Acetaldehyde (R00751, EC 4.1.2.48). Catalysed by threonine aldolase: ltaE (KP1_1868).
- L-Threonine <=> L-2-Amino-3-oxobutanoic acid. L-Threonine + NAD+ <=> L-2-Amino-3-oxobutanoic acid + NADH + H+ (R01465, EC 1.1.1.103). Catalysed by threonine 3-dehydrogenase: tdh (KP1_5311).
- Ammonia <=> Hydroxylamine. Ammonia + NAD+ + H2O <=> Hydroxylamine + NADH + H+ (R00143, EC 1.7.99.1). Catalysed by hydroxylamine reductase: hcp (KP1_1873).
- Ammonia <=> Carbamoyl phosphate. ATP + Ammonia + HCO3- <=> ADP + Carbamoyl phosphate + H2O (R00150, EC 2.7.2.2). Catalysed by carbamate kinase: arcC (KP1_1378).
- Carbamoyl phosphate + Oxamate <=> Oxalureate. Carbamoyl phosphate + Oxamate <=> Orthophosphate + Oxalureate (R02937, EC 2.1.3.5). Catalysed by oxamate carbamoyltransferase: KP1_2819; oxamate carbamoyltransferase subunit AllF: fdrA (KP1_1375).
- alpha-Aminopropiononitrile <=> Alanine. alpha-Aminopropiononitrile + 2 H2O <=> Alanine + Ammonia (R03542, EC 3.5.5.1). Catalysed by nitrilase: KP1_p234.
- gamma-Amino-gamma-cyanobutanoate <=> Glutamate. gamma-Amino-gamma-cyanobutanoate + 2 H2O <=> Glutamate + Ammonia (R01887, EC 3.5.5.1). Catalysed by nitrilase: KP1_p234.
- Pyruvate <=> (S)-Lactate. (S)-Lactate + 2 Ferricytochrome c <=> Pyruvate + 2 Ferrocytochrome c + 2 H+ (R00196, EC 1.1.2.3). Catalysed by L-lactate dehydrogenase (cytochrome): KP1_3241, lldD (KP1_5298).
- Acetate <=> Acetyl adenylate. ATP + Acetate <=> Diphosphate + Acetyl adenylate (R00316, EC 6.2.1.1). Catalysed by acetyl-CoA synthetase: acs.
- Acetyl adenylate <=> Acetyl-CoA. Acetyl adenylate + CoA <=> AMP + Acetyl-CoA (R00236, EC 6.2.1.1). Catalysed by acetyl-CoA synthetase: acs.
- Acetaldehyde <=> Acetate. Acetaldehyde + NADP+ + H2O <=> Acetate + NADPH + H+ (R00711, EC 1.2.1.-). Catalysed by aldehyde dehydrogenase: aldB (KP1_4252).
- Acetaldehyde <=> Phosphonoacetaldehyde. Phosphonoacetaldehyde + H2O <=> Acetaldehyde + Orthophosphate (R00747, EC 3.11.1.1). Catalysed by phosphonoacetaldehyde hydrolase: phnX (KP1_5437).
- Methylphosphonate <=> alpha-D-Ribose 1-methylphosphonate 5-triphosphate. ATP + Methylphosphonate <=> alpha-D-Ribose 1-methylphosphonate 5-triphosphate + Adenine (R10185, EC 2.7.8.37). Catalysed by alpha-D-ribose 1-methylphosphonate 5-triphosphate synthase subunit PhnL: phnL (KP1_0359); alpha-D-ribose 1-methylphosphonate 5-triphosphate synthase subunit PhnI: phnI (KP1_0363); alpha-D-ribose 1-methylphosphonate 5-triphosphate synthase subunit PhnH: phnH (KP1_0364); alpha-D-ribose 1-methylphosphonate 5-triphosphate synthase subunit PhnG: phnG (KP1_0365).
- alpha-D-Ribose 1-methylphosphonate 5-triphosphate <=> alpha-D-Ribose 1-methylphosphonate 5-phosphate. alpha-D-Ribose 1-methylphosphonate 5-triphosphate + H2O <=> alpha-D-Ribose 1-methylphosphonate 5-phosphate + Diphosphate (R10186, EC 3.6.1.63). Catalysed by alpha-D-ribose 1-methylphosphonate 5-triphosphate diphosphatase: phnM (KP1_0358).
- alpha-D-Ribose 1-methylphosphonate 5-phosphate <=> alpha-D-Ribose 1,2-cyclic phosphate 5-phosphate. alpha-D-Ribose 1-methylphosphonate 5-phosphate + S-Adenosyl-L-methionine + Reduced acceptor <=> alpha-D-Ribose 1,2-cyclic phosphate 5-phosphate + Methane + L-Methionine + 5'-Deoxyadenosine + Acceptor (R10204, EC 4.7.1.1). Catalysed by alpha-D-ribose 1-methylphosphonate 5-phosphate C-P lyase: phnJ (KP1_0362).
- alpha-D-Ribose 1,2-cyclic phosphate 5-phosphate <=> D-Ribose 1,5-bisphosphate. alpha-D-Ribose 1,2-cyclic phosphate 5-phosphate + H2O <=> D-Ribose 1,5-bisphosphate (R10205, EC 3.1.4.55). Catalysed by phosphoribosyl 1,2-cyclic phosphate phosphodiesterase: phnP (KP1_0356).
- D-Ribose 1,5-bisphosphate <=> 5-Phospho-alpha-D-ribose 1-diphosphate. D-Ribose 1,5-bisphosphate + ATP <=> 5-Phospho-alpha-D-ribose 1-diphosphate + ADP (R06836, EC 2.7.4.23). Catalysed by ribose 1,5-bisphosphokinase: phnN (KP1_0357).
- (S)-Lactate <=> Lactoyl-CoA. Lactoyl-CoA + Propanoate <=> (S)-Lactate + Propanoyl-CoA (R01449, EC 2.8.3.1). Catalysed by propionate CoA-transferase: KP1_2747.
- Methylglyoxal <=> Pyruvate. Methylglyoxal + NAD+ + H2O <=> Pyruvate + NADH + H+ (R00203, EC 1.2.1.22). Catalysed by lactaldehyde dehydrogenase / glycolaldehyde dehydrogenase: aldA.
- Acetyl phosphate <=> Acetate. Acetyl phosphate + H2O <=> Acetate + Orthophosphate (R00317, EC 3.6.1.7). Catalysed by acylphosphatase: yccX (KP1_1971).
- Pyruvate <=> Acetyl-CoA. Acetyl-CoA + Formate <=> CoA + Pyruvate (R00212, EC 2.3.1.54). Catalysed by formate C-acetyltransferase: pflB (KP1_1902), tdcE (KP1_3408).
- Pyruvate <=> (S)-Lactate. (S)-Lactate + NAD+ <=> Pyruvate + NADH + H+ (R00703, EC 1.1.1.27). Catalysed by L-lactate dehydrogenase: KP1_2672.
- Pyruvate <=> (R)-Lactate. (R)-Lactate + NAD+ <=> Pyruvate + NADH + H+ (R00704, EC 1.1.1.28). Catalysed by D-lactate dehydrogenase (quinone): dld (KP1_3796); D-lactate dehydrogenase: ldhA (KP1_2458).
- Pyruvate <=> L-Cysteine. L-Cysteine + H2O <=> Hydrogen sulfide + Pyruvate + Ammonia (R00782, EC 4.4.1.1, 4.4.1.13). Catalysed by cystathionine gamma-lyase: metB; cysteine-S-conjugate beta-lyase: metC; cysteine-S-conjugate beta-lyase: malY.
- L-Cystine <=> Thiocysteine. L-Cystine + H2O <=> Pyruvate + Ammonia + Thiocysteine (R02408, EC 4.4.1.1, 4.4.1.13). Catalysed by cystathionine gamma-lyase: metB; cysteine-S-conjugate beta-lyase: metC; cysteine-S-conjugate beta-lyase: malY.
- L-Cysteate <=> 3-Sulfopyruvate. L-Cysteate + 2-Oxoglutarate <=> 3-Sulfopyruvate + L-Glutamate (R02433, EC 2.6.1.1). Catalysed by aspartate aminotransferase: aspC.
- D-Alanine <=> D-Alanyl-D-alanine. ATP + 2 D-Alanine <=> ADP + Orthophosphate + D-Alanyl-D-alanine (R01150, EC 6.3.2.4). Catalysed by D-alanine-D-alanine ligase: ddl (KP1_0914), ddl (KP1_1182).
- Pyruvate <=> Mercaptopyruvate. Mercaptopyruvate + Thioredoxin <=> Hydrogen sulfide + Pyruvate + Thioredoxin disulfide (R03105, EC 2.8.1.2). Catalysed by thiosulfate/3-mercaptopyruvate sulfurtransferase: sseA (KP1_4103).
- L-Cysteine <=> D-Cysteine (R00903, EC 5.1.1.10). Catalysed by amino-acid racemase: ygeA.

Name of this pathway: Metabolic pathways - Klebsiella pneumoniae subsp. pneumoniae NTUH-K2044 (serotype K1)
KEGG pathway kpu01100
